Lactobacillus hokkaidonensis JCM 18461 (Tjmoutinho/Lactobacillus): genome-scale metabolic model of Paucilactobacillus hokkaidonensis JCM 18461
File 1291742.4.xml in the GitHub repository Tjmoutinho/Lactobacillus.

The model has 1123 reactions, 1189 metabolites and 798 genes. Metabolites by compartment: cytosol 1098, extracellular 91.
The model file names no subsystems; reactions are grouped by the subsystem or pathway that their identifiers have in BiGG, VMH, KEGG or MetaCyc, so a group may be only a fragment of its pathway.

Subsystems (reactions, genes):
- Reactions with no subsystem: 318, 315
- Transport: 96, 97
- Exchange and demand reactions: 92, 0
- Purine metabolism: 51, 67
- Pyrimidine metabolism: 42, 64
- Glycolysis / Gluconeogenesis: 22, 58
- Glycine, serine and threonine metabolism: 22, 48
- Fatty acid biosynthesis: 19, 11
- Arginine and proline metabolism: 18, 22
- Pentose phosphate pathway: 17, 33
- Porphyrin and chlorophyll metabolism: 16, 3
- Pentose and glucuronate interconversions: 15, 33
- Galactose metabolism: 15, 17
- Phenylalanine, tyrosine and tryptophan biosynthesis: 15, 16
- Cysteine and methionine metabolism: 14, 24
- Amino sugar and nucleotide sugar metabolism: 14, 19
- Histidine metabolism: 13, 19
- Alanine, aspartate and glutamate metabolism: 12, 24
- Pantothenate and CoA biosynthesis: 11, 14
- One carbon pool by folate: 11, 9
- Nicotinate and nicotinamide metabolism: 11, 16
- Folate biosynthesis: 10, 13
- Glyoxylate and dicarboxylate metabolism: 10, 12
- Starch and sucrose metabolism: 9, 20
- Terpenoid backbone biosynthesis: 9, 14
- Lysine biosynthesis: 8, 8
- Primary bile acid biosynthesis: 8, 4
- Pyruvate metabolism: 8, 15
- Peptidoglycan biosynthesis: 7, 6
- Fatty acid elongation: 7, 1
- Propanoate metabolism: 7, 12
- Glycerophospholipid metabolism: 7, 9
- Vitamin B6 metabolism: 7, 7
- Thiamine metabolism: 7, 10
- Naphthalene degradation: 7, 17
- Ubiquinone and other terpenoid-quinone biosynthesis: 7, 5
- Anthocyanin biosynthesis: 6, 2
- Glutathione metabolism: 5, 12
- Fructose and mannose metabolism: 5, 8
- Valine, leucine and isoleucine degradation: 5, 1
- Phenylalanine metabolism: 4, 10
- Atrazine degradation: 4, 3
- Geraniol degradation: 4, 5
- Steroid biosynthesis: 4, 2
- Retinol metabolism: 4, 14
- Butanoate metabolism: 4, 7
- Benzoate degradation: 3, 4
- Methane metabolism: 3, 7
- alpha-Linolenic acid metabolism: 3, 1
- beta-Alanine metabolism: 3, 5
- Taurine and hypotaurine metabolism: 3, 4
- Fatty Acid Degradation: 3, 14
- Riboflavin metabolism: 3, 3
- superpathway of chorismate metabolism: 3, 2
- Streptomycin biosynthesis: 3, 8
- Drug metabolism - cytochrome P450: 3, 13
- Carbon fixation in photosynthetic organisms: 3, 5
- Tryptophan metabolism: 3, 6
- D-Glutamine and D-glutamate metabolism: 3, 4
- Limonene and pinene degradation: 2, 4
- Inositol phosphate metabolism: 2, 1
- Arachidonic acid metabolism: 2, 1
- Ether lipid metabolism: 2, 1
- Polycyclic aromatic hydrocarbon degradation: 2, 4
- Lysine degradation: 2, 1
- Chloroalkane and chloroalkene degradation: 2, 13
- D-Alanine metabolism: 2, 6
- Carotenoid biosynthesis: 2, 3
- Glycerolipid metabolism: 2, 16
- Zeatin biosynthesis: 2, 2
- long-chain fatty acid activation: 2, 3
- Drug metabolism - other enzymes: 2, 4
- Tyrosine metabolism: 2, 16
- Biosynthesis of siderophore group nonribosomal peptides: 1, 1
- S-adenosyl-L-methionine cycle I: 1, 1
- superpathway of purines degradation in plants: 1, 1
- superpathway of (Kdo)2-lipid A biosynthesis: 1, 1
- (aminomethyl)phosphonate degradation: 1, 1
- Phosphonate and phosphinate metabolism: 1, 2
- 2-deoxy-D-glucose 6-phosphate degradation: 1, 3
- pyruvate fermentation to opines: 1, 1
- L-proline biosynthesis II (from arginine): 1, 2
- fructan biosynthesis: 1, 2
- glycerol degradation I: 1, 2
- citrate lyase activation: 1, 2
- Sphingolipid metabolism: 1, 2
- Clavulanic acid biosynthesis: 1, 3
- Aminobenzoate degradation: 1, 2
- acetyl-CoA fermentation to butanoate II: 1, 1
- Synthesis and degradation of ketone bodies: 1, 2
- Lipoic acid metabolism: 1, 4
- succinoglycan biosynthesis: 1, 1
- Selenocompound metabolism: 1, 1
- Flavone and flavonol biosynthesis: 1, 4
- rubber biosynthesis: 1, 2
- Nitrogen metabolism: 1, 1
- sophoraflavanone G biosynthesis: 1, 2
- heterolactic fermentation: 1, 2
- ATP biosynthesis: 1, 7
- Citrate cycle (TCA cycle): 1, 1
- Lipopolysaccharide biosynthesis: 1, 2
- superpathway of methylglyoxal degradation: 1, 2
- aerobic respiration I (cytochrome c): 1, 1
- dibenzothiophene desulfurization: 1, 1
- Toluene degradation: 1, 1
- Cyanoamino acid metabolism: 1, 2
- ophiobolin F biosynthesis: 1, 1
- Metabolism of xenobiotics by cytochrome P450: 1, 13
- Ascorbate and aldarate metabolism: 1, 1
- Glycosphingolipid biosynthesis - ganglio series: 1, 2
- L-lysine biosynthesis V: 1, 4
- Sesquiterpenoid and triterpenoid biosynthesis: 1, 2
- Styrene degradation: 1, 2
- C5-Branched dibasic acid metabolism: 1, 1
- sedoheptulose bisphosphate bypass: 1, 5
- pentose phosphate pathway (oxidative branch) I: 1, 1
- superpathway of pentose and pentitol degradation: 1, 1
- enterobacterial common antigen biosynthesis: 1, 0
- L-isoleucine degradation I: 1, 0
- superpathway of ergosterol biosynthesis I: 1, 0
- L-leucine degradation I: 1, 0
- poly(ribitol phosphate) wall teichoic acid biosynthesis I (B. subtilis): 1, 0

Biomass reaction GramPositiveBiomass auto biomass: 41.2914 ATP + 0.00793966 NAD + 0.00793966 NADP + 0.00793966 CoA + 0.00793966 FAD + 0.00793966 Pyridoxal phosphate + 0.00793966 S-Adenosyl-L-methionine + 0.261005 L-Glutamate + 0.00793966 Heme + 0.00793966 Mn2+ + 0.409331 Glycine + 0.00793966 Zn2+ + 0.267561 L-Alanine + 0.0424026 GTP + 0.323695 L-Lysine + 0.148326 L-Aspartate + 0.00793966 GSH + 0.00793966 Sulfate + 0.193398 L-Arginine + 0.0261242 CTP + 0.261005 L-Glutamine + 0.216753 L-Serine + 0.00793966 TPP + 0.00793966 Cu2+ + 0.113498 L-Methionine + 0.0282247 UTP + 0.00793966 Ca2+ + 0.0544956 L-Tryptophan + 0.176189 L-Phenylalanine + 41.257 H+ + 0.11104 L-Tyrosine + 0.056954 L-Cysteine + 0.00793966 Tetrahydrofolate + 0.00793966 Cl- + 0.34746 L-Leucine + 0.0166394 dATP + 0.00793966 Putrescine + 0.0819482 L-Histidine + 0.161028 L-Proline + 0.148326 L-Asparagine + 0.00793966 Co2+ + 0.307716 L-Valine + 0.186842 L-Threonine + 0.00793966 Calomide + 0.00793966 10-Formyltetrahydrofolate + 0.00793966 K+ + 0.00793966 Riboflavin + 0.0102373 dGTP + 0.00793966 Mg + 0.00793966 Spermidine + 0.270429 L-Isoleucine + 0.00793966 5-Methyltetrahydrofolate + 0.0102373 dCTP + 0.0166394 TTP + 0.00793966 Siroheme + 0.00180606 Bactoprenyl diphosphate + 0.00793966 Fe2+ + 0.00793966 fe3 + 0.00180606 tcam + 0.00793966 ACP + 0.00793966 2-Demethylmenaquinone 8 + 0.00793966 Menaquinone 8 + 0.00858713 phosphatidylethanolamine dioctadecanoyl + 0.00858713 Phosphatidylglycerol dioctadecanoyl + 0.00793966 Ubiquinone-8 + 0.00180606 Peptidoglycan polymer (n subunits) + 0.00180606 glycerol teichoic acid (n=45), linked, unsubstituted + 0.00180606 glycerol teichoic acid (n=45), linked, D-ala substituted + 0.00180606 glycerol teichoic acid (n=45), linked, glucose substituted + 0.00858713 Diisoheptadecanoylphosphatidylethanolamine + 0.00858713 Dianteisoheptadecanoylphosphatidylethanolamine + 0.00858713 Diisoheptadecanoylphosphatidylglycerol + 0.00858713 Dianteisoheptadecanoylphosphatidylglycerol + 0.00180606 Stearoyllipoteichoic acid (n=24), linked, unsubstituted + 0.00180606 Isoheptadecanoyllipoteichoic acid (n=24), linked, unsubstituted + 0.00180606 Anteisoheptadecanoyllipoteichoic acid (n=24), linked, unsubstituted + 0.00180606 Stearoyllipoteichoic acid (n=24), linked, glucose substituted + 0.00180606 Isoheptadecanoyllipoteichoic acid (n=24), linked, glucose substituted + 0.00180606 Anteisoheptadecanoyllipoteichoic acid (n=24), linked, glucose substituted + 0.00180606 Stearoyllipoteichoic acid (n=24), linked, N-acetyl-D-glucosamine + 0.00180606 Isoheptadecanoyllipoteichoic acid (n=24), linked, N-acetyl-D-glucosamine + 0.00180606 Anteisoheptadecanoyllipoteichoic acid (n=24), linked, N-acetyl-D-glucosamine + 0.00180606 Stearoyllipoteichoic acid (n=24), linked, D-alanine substituted + 0.00180606 Isoheptadecanoyllipoteichoic acid (n=24), linked, D-alanine substituted + 0.00180606 Anteisoheptadecanoyllipoteichoic acid (n=24), linked, D-alanine substituted + 0.00858713 Stearoylcardiolipin (B. subtilis) + 0.00858713 Isoheptadecanoylcardiolipin (B. subtilis) + 0.00858713 Anteisoheptadecanoylcardiolipin (B. subtilis) + Protein biosynthesis + DNA replication + RNA transcription => 45.354 H2O + 41.257 ADP + 41.2491 Phosphate + 0.1849 PPi + 0.00793966 Dimethylbenzimidazole + 0.00793966 Cobinamide + Biomass + 0.00793966 apo-ACP + 0.00722423 Peptidoglycan polymer (n-1 subunits)